One subsystem of Path2Models BMID000000140506, a genome-scale metabolic model of Nakamurella multipartita (strain ATCC 700099 / DSM 44233 / JCM 9543 / Y-104): 13 reactions and 21 genes.
The model assigns no subsystems; reactions are grouped by the KEGG pathway of their KEGG reaction, so a group may be only a fragment of its pathway. Arrows are two-way because the pipeline did not curate directions.

- acetate + L-cysteine zwitterion <-> O-acetyl-L-serine zwitterion + hydrogen sulfide in the intracellular. O3-acetyl-L-serine:hydrogen-sulfide 2-amino-2-carboxyethyltransferase (EC 2.5.1.47, 2.5.1.49, 2.5.1.65, 4.2.99.8), encoded by Namu_0933 or Namu_1671 or Namu_1698 or Namu_3877 or MetaCyc_GHQL_1690_MONOMER or MetaCyc_GHQL_1719_MONOMER or MetaCyc_GHQL_3904_MONOMER.
- CoA + O-acetyl-L-serine zwitterion <-> acetyl-CoA(4-) + L-serine in the intracellular. acetyl-CoA:L-serine O-acetyltransferase (EC 2.3.1.30), encoded by Namu_1670 or Namu_3306 or MetaCyc_GHQL_1689_MONOMER.
- O-succinyl-L-homoserinate(1-) + hydrogen sulfide <-> homocysteine zwitterion + succinate(2-) in the intracellular. O4-succinyl-L-homoserine:hydrogen sulfide S-(3-amino-3-carboxypropyl)transferase (EC 2.5.1.-, 2.5.1.48, 4.2.99.9), encoded by Namu_3959 or Namu_4420.
- 8 H(+) + 3 reduced ferredoxin + HSO(3)(-) <-> 3 oxidized ferredoxin + 3 H2O + hydrogen sulfide in the intracellular. Hydrogen-sulfide:ferredoxin oxidoreductase (EC 1.8.7.1), encoded by Namu_4381.
- 3 H2O + 3 NADP(+) + hydrogen sulfide <-> 3 H(+) + 3 NADPH + HSO(3)(-) in the intracellular. hydrogen-sulfide:NADP+ oxidoreductase (EC 1.8.1.2, 1.8.2.2), encoded by Namu_4381.
- H(+) + thioredoxin disulfide + adenosine 3',5'-bisphosphate + HSO(3)(-) <-> thioredoxin + 3'-phosphoadenosine-5'-phosphosulfate in the intracellular. adenosine 3',5'-bisphosphate,sulfite:oxidized-thioredoxin oxidoreductase (3'-phosphoadenosine-5'-phosphosulfate -forming) (EC 1.8.4.8), encoded by Namu_4379.
- H(+) + 3'-phosphoadenosine-5'-phosphosulfate + ADP <-> adenosine 5'-phosphosulfate + ATP in the intracellular. ATP:adenylylsulfate 3'-phosphotransferase (EC 2.7.1.25), encoded by Namu_4378 or MetaCyc_GHQL_4412_MONOMER.
- H(+) + ATP + sulfate <-> diphosphate(3-) + adenosine 5'-phosphosulfate in the intracellular. ATP:sulfate adenylyltransferase (EC 2.7.7.4), encoded by Namu_4376 or Namu_4377 or MetaCyc_GHQL_4410_MONOMER or MetaCyc_GHQL_4411_MONOMER.
- H2O + 3'-phosphoadenosine-5'-phosphosulfate <-> adenosine 5'-phosphosulfate + phosphate in the intracellular. 3'-Phospho-5'-adenylyl sulfate 3'-phosphohydrolase (EC 3.1.3.7), encoded by Namu_4378.
- H(+) + sulfate + ADP <-> adenosine 5'-phosphosulfate + phosphate in the intracellular. ADP:sulfate adenylyltransferase (EC 2.7.7.5), encoded by Namu_4376 or Namu_4377.
- H2O + adenosine 5'-phosphosulfate <-> 2 H(+) + AMP + sulfate in the intracellular. Adenylylsulfate sulfohydrolase (EC 3.6.2.1), encoded by Namu_4376 or Namu_4377.
- 3 H2O + hydrogen sulfide + an oxidized electron acceptor <-> 6 H(+) + AH2 + HSO(3)(-) in the intracellular. hydrogen-sulfide:acceptor oxidoreductase (EC 1.8.99.1), encoded by Namu_4381.
- 2 H(+) + H2O + aldehyde + flavin mononucleotide + HSO(3)(-) <-> FMNH2 + dioxygen + an alkanesulfonate in the intracellular. alkanesulfonate, reduced-FMN:oxygen oxidoreductase (EC 1.14.14.5), encoded by MetaCyc_GHQL_4382_MONOMER.

Subsystem: Sulfur metabolism